One subsystem of bsubtilis (hollowjellyfish0405/GEM-Analysis-gapseq-AlphaGEM-Zebrafish), a genome-scale metabolic model of an organism or community that the file does not name: 4 reactions and 3 genes.

1. L-methionine methanethiol-lyase (deaminating;2-oxobutanoate-forming), EC 4.4.1.11
   H2O + L-Methionine → NH3 + MTTL + 2-Oxobutyrate  (cytosol)
   Genes: sp_O05394_O05394 or sp_O31631_O31631 or sp_O31632_O31632

2. Selenomethionine methanethiol-lyase (deaminating), EC 4.4.1.1, 4.2.1.15
   H2O + Selenomethionine ⇌ NH3 + 2-Oxobutyrate + Methaneselenol  (cytosol)
   Genes: sp_O05394_O05394 or sp_O31631_O31631 or sp_O31632_O31632

3. L-methionine methanethiol-lyase, EC 4.4.1.11
   L-Methionine ⇌ MTTL + 2-Aminobut-2-enoate  (cytosol)
   Genes: sp_O05394_O05394 or sp_O31631_O31631 or sp_O31632_O31632

4. 2-Aminobut-2-enoate aminohydrolase (spontaneous), EC 4.4.1.1, 4.2.1.15
   H2O + 2-Aminobut-2-enoate → NH3 + 2-Oxobutyrate  (cytosol)
   Genes: sp_O05394_O05394 or sp_O31631_O31631 or sp_O31632_O31632

Subsystem: seleno-amino acid detoxification and volatilization III